One subsystem of Genome-scale model of Yarrowia lipolytica W29 (yhong075-sketch/iyali26_gem), a genome-scale metabolic model of Yarrowia lipolytica: 68 reactions and 33 genes.

- H2O + 4-diphospho-1D-myo-inositol pentakisphosphate ⇌ phosphate + myo-inositol hexakisphosphate in the cytoplasm. 4PP-IP5 depyrophosphorylation to IP6 (EC 3.6.1.52, 2.7.4.24), encoded by YALI1_B17927g or COBRAProtein53.
- myo-inositol hexakisphosphate + ATP → 13 H+_p+1 + ADP + 5-diphospho-1D-myo-inositol pentakisphosphate in the cytoplasm. 5-diphosphoinositol-1,2,3,4,6-pentakisphosphate synthase (EC 2.7.4.21, 2.7.-.-), encoded by YALI1_F18897g.
- H2O + 5-diphospho-1D-myo-inositol pentakisphosphate + 13 H+_p+1 → phosphate + myo-inositol hexakisphosphate in the cytoplasm. 5-diphosphoinositol-1,2,3,4,6-pentakisphosphate diphosphohydrolase (EC 3.6.1.52), encoded by COBRAProtein53.
- H2O + 6-diphospho-1D-myo-inositol pentakisphosphate ⇌ phosphate + myo-inositol hexakisphosphate in the cytoplasm. 6PP-IP5 depyrophosphorylation to IP6 (EC 3.6.1.52, 2.7.4.24), encoded by YALI1_B17927g or COBRAProtein53.
- 13 H+_p+1 + phosphate + 5-diphospho-1D-myo-inositol pentakisphosphate ⇌ H2O + 4,5-bis(diphospho)-1D-myo-inositol tetrakisphosphate in the cytoplasm. 5PP-IP5 pyrophosphorylation to 4,5-PP2-IP4 (EC 2.7.4.24), encoded by YALI1_B17927g.
- 13 H+_p+1 + phosphate + 5-diphospho-1D-myo-inositol pentakisphosphate ⇌ H2O + 5,6-bis(diphospho)-1D-myo-inositol tetrakisphosphate in the cytoplasm. 5PP-IP5 pyrophosphorylation to 5,6-PP2-IP4 (EC 2.7.4.24), encoded by YALI1_B17927g.
- 3 H2O + 5,6-bis(diphospho)-1D-myo-inositol tetrakisphosphate → 6 H+_p+1 + 3 phosphate + myo-inositol 1,3,4,5,6-pentakisphosphate in the cytoplasm. diphosphoinositol-1,3,4,6-tetrakisphosphate diphosphohydrolase, encoded by COBRAProtein53.
- 5 H+_p+1 + 2 phosphate + ATP + myo-inositol 1,3,4,5,6-pentakisphosphate → 2 H2O + ADP + 5,6-bis(diphospho)-1D-myo-inositol tetrakisphosphate in the cytoplasm. diphosphoinositol-1,3,4,6-tetrakisphosphate synthase (EC 2.7.1.158, 2.7.-.-), encoded by YALI1_F18897g.
- H2O + 1D-myo-inositol 1-phosphate + 2 H+_p+1 → phosphate + myo-inositol in the cytoplasm. myo-inositol 1-phosphatase (EC 3.1.3.25), encoded by YALI1_D05440g.
- 4-diphospho-1D-myo-inositol pentakisphosphate + ATP → 4,5-bis(diphospho)-1D-myo-inositol tetrakisphosphate + ADP in the cytoplasm. 4PP-IP5 pyrophosphorylation to 4,5-PP2-IP4 (EC 2.7.-.-), encoded by YALI1_F18897g.
- ATP + 6-diphospho-1D-myo-inositol pentakisphosphate → ADP + 5,6-bis(diphospho)-1D-myo-inositol tetrakisphosphate in the cytoplasm. 6PP-IP5 pyrophosphorylation to 5,6-PP2-IP4 (EC 2.7.-.-), encoded by YALI1_F18897g.
- D-glucose 6-phosphate → 1D-myo-inositol 1-phosphate + 2 H+_p+1 in the cytoplasm. myo-inositol-1-phosphate synthase (EC 5.5.1.4), encoded by YALI1_B05798g.
- ATP + 1-phosphatidyl-1D-myo-inositol → 1-phosphatidyl-1D-myo-inositol 3-phosphate + ADP + H+_p+1 in the vacuolar membrane. phosphatidylinositol 3-kinase (EC 2.7.1.137), encoded by YALI1_F13097g or COBRAProtein584.
- 1-phosphatidyl-1D-myo-inositol 3-phosphate + ATP → 1-phosphatidyl-1D-myo-inositol 3,5-bisphosphate + ADP + H+_p+1 in the vacuolar membrane. 1-phosphatidylinositol-3-phosphate 5-kinase (EC 2.7.1.150), encoded by YALI1_E34425g.
- 1-phosphatidyl-1D-myo-inositol 3,5-bisphosphate + H2O → 1-phosphatidyl-1D-myo-inositol 3-phosphate + phosphate in the vacuolar membrane. PI 3,5-P2 phosphatase, encoded by YALI1_E39248g and YALI1_B29562g.
- ATP + 1-phosphatidyl-1D-myo-inositol → ADP + H+_p+1 + 1-phosphatidyl-1D-myo-inositol 4-phosphate in the vacuolar membrane. phosphatidylinositol 4-kinase (EC 2.7.1.67), encoded by COBRAProtein899.
- acyl-CoA + sn-2-acyl-1-lysophosphatidylinositol ⇌ CoA + 1-phosphatidyl-1D-myo-inositol in the endosomal membrane. lysoPI acyltransferase, ER membrane, encoded by YALI1_F04157g.
- H2O + 1-phosphatidyl-1D-myo-inositol 4,5-bisphosphate → H+_p+1 + diglyceride + 1D-myo-inositol 1,4,5-trisphosphate in the cytoplasm. PI 4,5-P2 phospholipase C (EC 3.1.4.11), encoded by YALI1_C05570g.
- H2O + 1-phosphatidyl-1D-myo-inositol 3-phosphate → phosphate + 1-phosphatidyl-1D-myo-inositol in the endosomal membrane. PI 3-P phosphatase, encoded by YALI1_D07665g.
- H2O + 1-phosphatidyl-1D-myo-inositol 3-phosphate → phosphate + 1-phosphatidyl-1D-myo-inositol in the Golgi membrane. PI 3-P phosphatase, encoded by YALI1_D07665g.
- mannosylinositol phosphorylceramide A (C24) [Golgi apparatus] + 1-phosphatidyl-1D-myo-inositol [Golgi membrane] → inositol phosphomannosylinositol phosphoceramide A (C24) [Golgi apparatus] + diglyceride [Golgi membrane]. inositolphosphotransferase (EC 4.6.1.13), encoded by YALI1_E19647g. Closed in the default model.
- mannosylinositol phosphorylceramide A (C26) [Golgi apparatus] + 1-phosphatidyl-1D-myo-inositol [Golgi membrane] → inositol phosphomannosylinositol phosphoceramide A (C26) [Golgi apparatus] + diglyceride [Golgi membrane]. inositolphosphotransferase (EC 4.6.1.13), encoded by YALI1_E19647g. Closed in the default model.
- mannosylinositol phosphorylceramide B' (C24) [Golgi apparatus] + 1-phosphatidyl-1D-myo-inositol [Golgi membrane] → inositol phosphomannosylinositol phosphoceramide B' (C24) [Golgi apparatus] + diglyceride [Golgi membrane]. inositolphosphotransferase (EC 4.6.1.13), encoded by YALI1_E19647g. Closed in the default model.
- mannosylinositol phosphorylceramide B' (C24) + 1D-myo-inositol 1-phosphate + 2 H+_p+1 ⇌ inositol phosphomannosylinositol phosphoceramide B' (C24) + H2O in the Golgi apparatus. Reaction, encoded by COBRAProtein990.
- mannosylinositol phosphorylceramide B' (C26) [Golgi apparatus] + 1-phosphatidyl-1D-myo-inositol [Golgi membrane] → inositol phosphomannosylinositol phosphoceramide B' (C26) [Golgi apparatus] + diglyceride [Golgi membrane]. inositolphosphotransferase (EC 4.6.1.13), encoded by YALI1_E19647g. Closed in the default model.
- mannosylinositol phosphorylceramide B (C24) [Golgi apparatus] + 1-phosphatidyl-1D-myo-inositol [Golgi membrane] → inositol phosphomannosylinositol phosphoceramide B (C24) [Golgi apparatus] + diglyceride [Golgi membrane]. inositolphosphotransferase (EC 4.6.1.13), encoded by YALI1_E19647g. Closed in the default model.
- mannosylinositol phosphorylceramide B (C26) [Golgi apparatus] + 1-phosphatidyl-1D-myo-inositol [Golgi membrane] → inositol phosphomannosylinositol phosphoceramide B (C26) [Golgi apparatus] + diglyceride [Golgi membrane]. inositolphosphotransferase (EC 4.6.1.13), encoded by YALI1_E19647g. Closed in the default model.
- mannosylinositol phosphorylceramide C (C24) [Golgi apparatus] + 1-phosphatidyl-1D-myo-inositol [Golgi membrane] → inositol phosphomannosylinositol phosphoceramide C (C24) [Golgi apparatus] + diglyceride [Golgi membrane]. inositolphosphotransferase (EC 4.6.1.13), encoded by YALI1_E19647g. Closed in the default model.
- mannosylinositol phosphorylceramide C (C26) [Golgi apparatus] + 1-phosphatidyl-1D-myo-inositol [Golgi membrane] → inositol phosphomannosylinositol phosphoceramide C (C26) [Golgi apparatus] + diglyceride [Golgi membrane]. inositolphosphotransferase (EC 4.6.1.13), encoded by YALI1_E19647g. Closed in the default model.
- mannosylinositol phosphorylceramide D (C24) [Golgi apparatus] + 1-phosphatidyl-1D-myo-inositol [Golgi membrane] → inositol phosphomannosylinositol phosphoceramide D (C24) [Golgi apparatus] + diglyceride [Golgi membrane]. inositolphosphotransferase (EC 4.6.1.13), encoded by YALI1_E19647g. Closed in the default model.
- mannosylinositol phosphorylceramide D (C26) [Golgi apparatus] + 1-phosphatidyl-1D-myo-inositol [Golgi membrane] → inositol phosphomannosylinositol phosphoceramide D (C26) [Golgi apparatus] + diglyceride [Golgi membrane]. inositolphosphotransferase (EC 4.6.1.13), encoded by YALI1_E19647g. Closed in the default model.
- ceramide-2'-(C24) [Golgi apparatus] + 1-phosphatidyl-1D-myo-inositol [Golgi membrane] → diglyceride [Golgi membrane] + inositol-P-ceramide B'-(C24) [Golgi apparatus]. IPC synthase (EC 4.6.1.13), encoded by YALI1_E19647g. Closed in the default model.
- ceramide-2'-(C26) [Golgi apparatus] + 1-phosphatidyl-1D-myo-inositol [Golgi membrane] → diglyceride [Golgi membrane] + inositol-P-ceramide B'-(C26) [Golgi apparatus]. IPC synthase (EC 4.6.1.13), encoded by YALI1_E19647g. Closed in the default model.
- ceramide-3-(C24) [Golgi apparatus] + 1-phosphatidyl-1D-myo-inositol [Golgi membrane] → diglyceride [Golgi membrane] + inositol-P-ceramide C-(C24) [Golgi apparatus]. IPC synthase (EC 4.6.1.13), encoded by YALI1_E19647g. Closed in the default model.
- ceramide-3-(C26) [Golgi apparatus] + 1-phosphatidyl-1D-myo-inositol [Golgi membrane] → diglyceride [Golgi membrane] + inositol-P-ceramide C-(C26) [Golgi apparatus]. IPC synthase (EC 4.6.1.13), encoded by YALI1_E19647g. Closed in the default model.
- ceramide-1-(C24) [Golgi apparatus] + 1-phosphatidyl-1D-myo-inositol [Golgi membrane] → diglyceride [Golgi membrane] + inositol-P-ceramide A-(C24) [Golgi apparatus]. IPC synthase (EC 4.6.1.13), encoded by YALI1_E19647g. Closed in the default model.
- ceramide-1-(C26) [Golgi apparatus] + 1-phosphatidyl-1D-myo-inositol [Golgi membrane] → diglyceride [Golgi membrane] + inositol-P-ceramide A-(C26) [Golgi apparatus]. IPC synthase (EC 4.6.1.13), encoded by YALI1_E19647g. Closed in the default model.
- ceramide-2-(C24) [Golgi apparatus] + 1-phosphatidyl-1D-myo-inositol [Golgi membrane] → diglyceride [Golgi membrane] + inositol-P-ceramide B-(C24) [Golgi apparatus]. IPC synthase (EC 4.6.1.13), encoded by YALI1_E19647g. Closed in the default model.
- ceramide-2-(C26) [Golgi apparatus] + 1-phosphatidyl-1D-myo-inositol [Golgi membrane] → diglyceride [Golgi membrane] + inositol-P-ceramide B-(C26) [Golgi apparatus]. IPC synthase (EC 4.6.1.13), encoded by YALI1_E19647g. Closed in the default model.
- ceramide-4-(C24) [Golgi apparatus] + 1-phosphatidyl-1D-myo-inositol [Golgi membrane] → diglyceride [Golgi membrane] + inositol-P-ceramide D-(C24) [Golgi apparatus]. IPC synthase (EC 4.6.1.13), encoded by YALI1_E19647g. Closed in the default model.
- ceramide-4-(C26) [Golgi apparatus] + 1-phosphatidyl-1D-myo-inositol [Golgi membrane] → diglyceride [Golgi membrane] + inositol-P-ceramide D-(C26) [Golgi apparatus]. IPC synthase (EC 4.6.1.13), encoded by YALI1_E19647g. Closed in the default model.
- ATP + 1-phosphatidyl-1D-myo-inositol → H+_p+1 + ADP + 1-phosphatidyl-1D-myo-inositol 4-phosphate in the Golgi membrane. phosphatidylinositol 4-kinase (EC 2.7.1.67), encoded by YALI1_B03719g or YALI1_E18242g.
- H2O + 1-phosphatidyl-1D-myo-inositol 4-phosphate → phosphate + 1-phosphatidyl-1D-myo-inositol in the Golgi membrane. PI 4-P phosphatase, encoded by YALI1_D07665g.
- H2O + 1-phosphatidyl-1D-myo-inositol 3,5-bisphosphate → phosphate + 1-phosphatidyl-1D-myo-inositol 3-phosphate in the cytoplasm. PI 3,5-P2 phosphatase (EC 3.1.3.36), encoded by YALI1_D08205g.
- H2O + 1-phosphatidyl-1D-myo-inositol 3-phosphate → phosphate + 1-phosphatidyl-1D-myo-inositol in the cytoplasm. PI 3-P phosphatase (EC 3.1.3.36), encoded by YALI1_D08205g or COBRAProtein918.
- 100 H2O + 1-phosphatidyl-1D-myo-inositol → 100 H+_p+1 + 100 1D-myo-inositol 1-phosphate + 1,2-Diacyl-sn-glycerol in the cytoplasm. 1-Phosphatidyl-D-myo-inositol inositolphosphohydrolase (EC 4.6.1.13, 3.1.4.11, 3.1.4.3), encoded by YALI1_D13510g.
- H2O + 1-phosphatidyl-1D-myo-inositol 4,5-bisphosphate → phosphate + 1-phosphatidyl-1D-myo-inositol 4-phosphate in the cytoplasm. PI 4,5-P2 phosphatase (EC 3.1.3.36), encoded by YALI1_D08205g.
- H2O + 1-phosphatidyl-1D-myo-inositol 4-phosphate → phosphate + 1-phosphatidyl-1D-myo-inositol in the cytoplasm. PI 4-P phosphatase (EC 3.1.3.36), encoded by YALI1_D08205g.
- H2O + 1-phosphatidyl-1D-myo-inositol 4,5-bisphosphate → phosphate + 1-phosphatidyl-1D-myo-inositol 4-phosphate in the endosomal membrane. PI 4,5-P2 phosphatase, encoded by YALI1_F16045g.
- H2O + 1-phosphatidyl-1D-myo-inositol 4-phosphate → phosphate + 1-phosphatidyl-1D-myo-inositol in the endosomal membrane. PI 4-P phosphatase, encoded by YALI1_D07665g.
- ATP + 1-phosphatidyl-1D-myo-inositol → H+_p+1 + ADP + 1-phosphatidyl-1D-myo-inositol 4-phosphate in the nucleus. phosphatidylinositol 4-kinase (EC 2.7.1.67), encoded by YALI1_B03719g.
- ATP + 1-phosphatidyl-1D-myo-inositol 4-phosphate → H+_p+1 + ADP + 1-phosphatidyl-1D-myo-inositol 4,5-bisphosphate in the nucleus. phosphatidylinositol-4-phosphate 5-kinase (EC 2.7.1.68), encoded by YALI1_F30903g.
- H2O + 1-phosphatidyl-1D-myo-inositol 4,5-bisphosphate → H+_p+1 + 1D-myo-inositol 1,4,5-trisphosphate + diglyceride in the nucleus. PI 4,5-P2 phospholipase C (EC 3.1.4.11), encoded by YALI1_C05570g.
- ATP + H+_p+1 + myo-inositol 1,3,4,5,6-pentakisphosphate → ADP + myo-inositol hexakisphosphate in the nucleus. inositol-1,3,4,5,6-pentakisphosphate 2-kinase (EC 2.7.1.158), encoded by COBRAProtein446.
- ATP + H+_p+1 + 1D-myo-inositol 1,3,4,5-tetrakisphosphate → myo-inositol 1,3,4,5,6-pentakisphosphate + ADP in the nucleus. inositol-1,3,4,5-triphosphate 6-kinase, nucleus (EC 2.7.-.-), encoded by YALI1_B14978g.
- ATP + H+_p+1 + 1D-myo-inositol 1,4,5,6-tetrakisphosphate → myo-inositol 1,3,4,5,6-pentakisphosphate + ADP in the nucleus. inositol-1,4,5,6- tetrakisphosphate 3-kinase, nucleus (EC 2.7.1.151, 2.7.-.-), encoded by YALI1_B14978g.
- ATP + 1D-myo-inositol 1,4,5-trisphosphate → 8 H+_p+1 + ADP + 1D-myo-inositol 1,4,5,6-tetrakisphosphate in the nucleus. inositol-1,4,5-triphosphate 6-kinase, nucleus (EC 2.7.1.151, 2.7.-.-), encoded by YALI1_B14978g.
- ATP + 1D-myo-inositol 1,4,5-trisphosphate → 8 H+_p+1 + ADP + 1D-myo-inositol 1,3,4,5-tetrakisphosphate in the nucleus. inositol-1,4,5-trisphosphate 3-kinase, nucleus (EC 2.7.1.127, 2.7.-.-), encoded by YALI1_B14978g.
- sn-glycero-3-phosphocholine + fatty acid → 1-acylglycerophosphocholine in the extracellular. Reaction (EC 3.1.1.5), encoded by YALI1_F25649g or YALI1_F18979g or YALI1_E19263g or YALI1_D10495g or COBRAProtein910.
- GDP-alpha-D-mannose + inositol-P-ceramide B' (C24) ⇌ mannosylinositol phosphorylceramide B' (C24) in the Golgi apparatus. Reaction, encoded by COBRAProtein989.
- 1-phosphatidyl-1D-myo-inositol 3-phosphate + ATP → 1-phosphatidyl-1D-myo-inositol 3,5-bisphosphate + ADP + H+_p+1 in the endosome. 1-phosphatidylinositol-3-phosphate 5-kinase (EC 2.7.1.150, 2.7.1.68), encoded by YALI1_F30903g.
- 1-phosphatidyl-1D-myo-inositol 3,5-bisphosphate + H2O → 1-phosphatidyl-1D-myo-inositol 3-phosphate + phosphate in the endosome. PI 3,5-P2 phosphatase (EC 3.1.3.36), encoded by YALI1_D08205g.
- 1-phosphatidyl-1D-myo-inositol 3-phosphate + H2O → phosphate + 1-phosphatidyl-1D-myo-inositol in the endosome. PI 3-P phosphatase (EC 3.1.3.36), encoded by YALI1_D08205g.
- ATP + 1-phosphatidyl-1D-myo-inositol → ADP + H+_p+1 + 1-phosphatidyl-1D-myo-inositol 4-phosphate in the endosome. phosphatidylinositol 4-kinase (EC 2.7.1.67), encoded by YALI1_E33150g or COBRAProtein899.
- ATP + 1-phosphatidyl-1D-myo-inositol 4-phosphate → ADP + H+_p+1 + 1-phosphatidyl-1D-myo-inositol 4,5-bisphosphate in the endosome. phosphatidylinositol-4-phosphate 5-kinase (EC 2.7.1.68), encoded by YALI1_F30903g.
- H2O + 1-phosphatidyl-1D-myo-inositol 4,5-bisphosphate → phosphate + 1-phosphatidyl-1D-myo-inositol 4-phosphate in the endosome. PI 4,5-P2 phosphatase (EC 3.1.3.36), encoded by YALI1_D08205g.
- H2O + 1-phosphatidyl-1D-myo-inositol 4-phosphate → phosphate + 1-phosphatidyl-1D-myo-inositol in the endosome. PI 4-P phosphatase (EC 3.1.3.36), encoded by YALI1_D08205g.
- H2O + 1-phosphatidyl-1D-myo-inositol → H+_p+1 + fatty acid + 1-acylglycerophosphoinositol in the endosome. PI phospholipase B (EC 3.1.1.5), encoded by YALI1_E19263g or YALI1_D10495g or COBRAProtein910 or COBRAProtein913.

Genes: YALI1_E34425g, YALI1_F30903g, YALI1_B17927g, COBRAProtein53, YALI1_F18897g, COBRAProtein446, YALI1_B14978g, YALI1_D05440g, YALI1_B05798g, YALI1_F13097g, COBRAProtein584, COBRAProtein899, YALI1_E33150g, YALI1_F04157g, YALI1_E19263g, YALI1_D10495g, COBRAProtein910, COBRAProtein913, YALI1_C05570g, YALI1_D08205g, COBRAProtein918, YALI1_D07665g, YALI1_F16045g, YALI1_E39248g, YALI1_B29562g, YALI1_E19647g, YALI1_B03719g, YALI1_E18242g, YALI1_F25649g, YALI1_F18979g, COBRAProtein989, COBRAProtein990, YALI1_D13510g

Subsystem: Inositol phosphate metabolism